ecModel (SysBioChalmers/EnzymeConstrained_humanModels): Glycosphingolipid biosynthesis-globo series
Organism: Homo sapiens
16 reactions and 13 genes.

- globotriaosylceramide [lysosome] + UDP-N-acetyl-D-galactosamine [lysosome] + 0.24582 prot_O75752 [extracellular] -> globoside [lysosome] + H+ [lysosome] + UDP [lysosome]. (No1), encoded by B3GALNT1.
- LacCer pool [cytosol] + UDP-galactose [cytosol] + 4444.44 prot_Q9NPC4 [extracellular] -> globotriaosylceramide [cytosol] + H+ [cytosol] + UDP [cytosol]. (No1), encoded by A4GALT.
- globotriaosylceramide [cytosol] + H2O [cytosol] + 2.7778e-11 prot_P06280 [extracellular] -> galactose [cytosol] + LacCer pool [cytosol]. (No1), encoded by GLA.
- globotriaosylceramide [cytosol] + UDP-N-acetyl-D-galactosamine [cytosol] + 0.24582 prot_O75752 [extracellular] -> globoside [cytosol] + H+ [cytosol] + UDP [cytosol]. (No1), encoded by B3GALNT1.
- globoside + H2O -> pmet_HMR_0807 in the cytosol. (arm), encoded by HEXB or HEXD or HEXA.
- 2.0032e-07 prot_P07686 [extracellular] + pmet_HMR_0807 [cytosol] -> globotriaosylceramide [cytosol] + N-acetylgalactosamine [cytosol]. (No1), encoded by HEXB.
- 2.0032e-07 prot_Q8WVB3 [extracellular] + pmet_HMR_0807 [cytosol] -> globotriaosylceramide [cytosol] + N-acetylgalactosamine [cytosol]. (No2), encoded by HEXD.
- 2.0032e-07 prot_P06865 [extracellular] + pmet_HMR_0807 [cytosol] -> globotriaosylceramide [cytosol] + N-acetylgalactosamine [cytosol]. (No3), encoded by HEXA.
- globoside [cytosol] + UDP-galactose [cytosol] + 5.4616e-08 prot_Q9Y2C3 [extracellular] -> galactosylgloboside [cytosol] + H+ [cytosol] + UDP [cytosol]. (No1), encoded by B3GALT5.
- CMP-N-acetylneuraminate + galactosylgloboside -> pmet_HMR_0812 in the cytosol. (arm), encoded by ST3GAL1 or ST3GAL4 or ST3GAL2.
- 8.6806e-06 prot_Q11201 [extracellular] + pmet_HMR_0812 [cytosol] -> CMP [cytosol] + monosialylgalactosylgloboside [cytosol]. (No1), encoded by ST3GAL1.
- monosialylgalactosylgloboside [cytosol] + UDP-N-acetyl-D-galactosamine [cytosol] + 0.016033 prot_Q92185 [extracellular] -> UDP [cytosol] + V3(NeuAc)2-Gb5Cer [cytosol]. (No1), encoded by ST8SIA1.
- 0.00047081 prot_Q11206 [extracellular] + pmet_HMR_0812 [cytosol] -> CMP [cytosol] + monosialylgalactosylgloboside [cytosol]. (No2), encoded by ST3GAL4.
- 8.6806e-06 prot_Q16842 [extracellular] + pmet_HMR_0812 [cytosol] -> CMP [cytosol] + monosialylgalactosylgloboside [cytosol]. (No3), encoded by ST3GAL2.
- globoside [cytosol] + UDP-N-acetyl-D-galactosamine [cytosol] + 8.0051e-05 prot_Q8N5D6 [extracellular] -> H+ [cytosol] + IV3GalNAca-Gb4Cer [cytosol] + UDP [cytosol]. (No1), encoded by GBGT1.
- H2O [cytosol] + IV3GalNAca-Gb4Cer [cytosol] + 1.7042e-05 prot_P17050 [extracellular] -> globoside [cytosol] + N-acetylgalactosamine [cytosol]. (No1), encoded by NAGA.